A KEGG organism pathway
Organism: Agrobacterium sp. RAC06 (Prokaryotes > Bacteria > Alphaproteobacteria > Agrobacterium)
Projected from a reference pathway through KEGG orthologs, so not all of it need apply to this organism.

## Reactions
epsilon-Caprolactone => 6-Hydroxyhexanoic acid. epsilon-Caprolactone + H2O <=> 6-Hydroxyhexanoic acid (R03751, EC 3.1.1.17). Catalysed by gluconolactonase: BSY240_2225, BSY240_2808.
5-Carboxy-2-pentenoyl-CoA => (3S)-3-Hydroxyadipyl-CoA. 5-Carboxy-2-pentenoyl-CoA + H2O <=> (3S)-3-Hydroxyadipyl-CoA (R06942, EC 4.2.1.17). Catalysed by enoyl-CoA hydratase: BSY240_2448; 3-hydroxyacyl-CoA dehydrogenase / enoyl-CoA hydratase / 3-hydroxybutyryl-CoA epimerase: BSY240_2310.
(3S)-3-Hydroxyadipyl-CoA => 3-Oxoadipyl-CoA. (3S)-3-Hydroxyadipyl-CoA + NAD+ <=> 3-Oxoadipyl-CoA + NADH + H+ (R06941, EC 1.1.1.35). Catalysed by 3-hydroxyacyl-CoA dehydrogenase / enoyl-CoA hydratase / 3-hydroxybutyryl-CoA epimerase: BSY240_2310.

This pathway is Caprolactam degradation - Agrobacterium sp. RAC06.
KEGG pathway agc00930
Class: Metabolism > Xenobiotics biodegradation and metabolism
